Phenylalanine metabolism in Staphylococcus aureus M0999
Subsystem of AGORA2 Staphylococcus aureus M0999, a genome-scale metabolic model of Staphylococcus aureus M0999, version 2.01. It holds 11 reactions and 11 genes.

- D-Erythrose 4-phosphate + H2O + Phosphoenolpyruvate → 2-Dehydro-3-deoxy-D-arabino-heptonate 7-phosphate + phosphate in the cytosol. 3-deoxy-D-arabino-heptulosonate 7-phosphate synthetase (EC 4.1.2.15), encoded by unknown genes and U3Y_RS12220. MetaNetX MNXR1486.
- 2-Dehydro-3-deoxy-D-arabino-heptonate 7-phosphate → 3-Dehydroquinate + phosphate in the cytosol. 3-dehydroquinate synthase (EC 4.2.3.4), encoded by U3Y_RS10900. MetaNetX MNXR1594.
- 3-Dehydroquinate → 3-Dehydroshikimate + H2O in the cytosol. 3-dehydroquinate dehydratase, irreversible (EC 4.2.1.10), encoded by U3Y_RS07770. MetaNetX MNXR55233.
- 3-Dehydroshikimate + H+ + NADPH ⇌ NADP+ + Shikimate in the cytosol. shikimate dehydrogenase (EC 1.1.1.25), encoded by U3Y_RS11535. MetaNetX MNXR55917.
- ATP + Shikimate → ADP + H+ + Shikimate 5-phosphate in the cytosol. shikimate kinase (EC 2.7.1.71), encoded by 1158706.3.1451_1.peg. MetaNetX MNXR4842.
- Phosphoenolpyruvate + Shikimate 5-phosphate ⇌ 5-O-(1-Carboxyvinyl)-3-phosphoshikimate + phosphate in the cytosol. 3-phosphoshikimate 1-carboxyvinyltransferase (EC 2.5.1.19), encoded by 1158706.3.1375_6.peg. MetaNetX MNXR4464.
- 5-O-(1-Carboxyvinyl)-3-phosphoshikimate → chorismate + phosphate in the cytosol. chorismate synthase (EC 4.2.3.5), encoded by 1158706.3.1377.peg. MetaNetX MNXR1160.
- chorismate → Prephenate in the cytosol. chorismate mutase (EC 5.4.99.5), encoded by 1158706.3.1647_10.peg. MetaNetX MNXR1159.
- L-Arogenate + Oxaloacetate ⇌ L-aspartate + Prephenate in the cytosol. L-arogenate:2-oxoglutarate aminotransferase (EC 2.6.1.57), encoded by 1158706.3.1867_21.peg or 1158706.3.664_17.peg. MetaNetX MNXR8691.
- H+ + Prephenate → CO2 + H2O + keto-phenylpyruvate in the cytosol. prephenate dehydratase (EC 4.2.1.51), encoded by 1158706.3.1846_13.peg. MetaNetX MNXR4404.
- 2-Oxoglutarate + L-phenylalanine ⇌ L-glutamate + keto-phenylpyruvate in the cytosol. Phenylalanine Transaminase (EC 2.6.1.1, 2.6.1.42, 2.6.1.5, 2.6.1.57, 2.6.1.58, 2.6.1.9), encoded by 1158706.3.1867_21.peg or 1158706.3.664_17.peg. Rhea 25155; KEGG R00694; MetaNetX MNXR102631.

Genes: 1158706.3.1647_10.peg, 1158706.3.1377.peg, U3Y_RS12220, U3Y_RS10900, U3Y_RS07770, 1158706.3.1867_21.peg, 1158706.3.664_17.peg, 1158706.3.1846_13.peg, 1158706.3.1375_6.peg, U3Y_RS11535, 1158706.3.1451_1.peg